Cardiolipin Biosynthesis CL(i-13:0/16:0/i-17:0/i-24:0) (PW237324)

Organism: Homo sapiens
Category: Metabolic

Summary
Cardiolipin (CL) is an important component of the inner mitochondrial membrane where it constitutes about 20% of the total lipid composition. It is essential for the optimal function of numerous enzymes that are involved in mitochondrial energy metabolism (Wikipedia). Cardiolipin biosynthesis occurs mainly in the mitochondria, but there also exists an alternative synthesis route for CDP-diacylglycerol that takes place in the endoplasmic reticulum. This second route may supplement this pathway. All membrane-localized enzymes are coloured dark green in the image. First, dihydroxyacetone phosphate (or glycerone phosphate) from glycolysis is used by the cytosolic enzyme glycerol-3-phosphate dehydrogenase [NAD(+)] to synthesize sn-glycerol 3-phosphate. Second, the mitochondrial outer membrane enzyme glycerol-3-phosphate acyltransferase esterifies an acyl-group to the sn-1 position of sn-glycerol 3-phosphate to form 1-acyl-sn-glycerol 3-phosphate (lysophosphatidic acid or LPA). Third, the enzyme 1-acyl-sn-glycerol-3-phosphate acyltransferase converts LPA into phosphatidic acid (PA or 1,2-diacyl-sn-glycerol 3-phosphate) by esterifying an acyl-group to the sn-2 position of the glycerol backbone. PA is then transferred to the inner mitochondrial membrane to continue cardiolipin synthesis. Fourth, magnesium-dependent phosphatidate cytidylyltransferase catalyzes the conversion of PA into CDP-diacylglycerol. Fifth, CDP-diacylglycerol--glycerol-3-phosphate 3-phosphatidyltransferase synthesizes phosphatidylglycerophosphate (PGP). Sixth, phosphatidylglycerophosphatase and protein-tyrosine phosphatase dephosphorylates PGP to form phosphatidylglycerol (PG). Last, cardiolipin synthase catalyzes the synthesis of cardiolipin by transferring a phosphatidyl group from a second CDP-diacylglycerol to PG. It requires a divalent metal cation cofactor.

Proteins
Glycerol-3-phosphate dehydrogenase [NAD(+)], cytoplasmic (GPD1, P21695); 1-Acyl-sn-glycerol-3-phosphate acyltransferase epsilon (AGPAT5, Q9NUQ2); Phosphatidate cytidylyltransferase 2 (CDS2, O95674); CDP-diacylglycerol--glycerol-3-phosphate 3-phosphatidyltransferase, mitochondrial (PGS1, Q32NB8); Phosphatidylglycerophosphatase and protein-tyrosine phosphatase 1 (PTPMT1, Q8WUK0); Cardiolipin synthase (CRLS1, Q9UJA2); Glycerol-3-phosphate acyltransferase

Genes in the diagram
GPAM

Metabolites
CDP-DG(i-17:0/i-24:0); Coenzyme A; Cytidine monophosphate; Cytidine triphosphate; Dihydroxyacetone phosphate; Glycerol 3-phosphate; Hydrogen Ion; Isotridecanoyl-CoA; LysoPA(i-13:0/0:0); NAD; NADH; PG(16:0/16:0); Phosphate; Pyrophosphate; Water

Reactions among these elements
1. Dihydroxyacetone phosphate + NADH => Glycerol 3-phosphate + NAD; catalysed by Glycerol-3-phosphate dehydrogenase [NAD(+)], cytoplasmic (GPD1)
2. Isotridecanoyl-CoA + Glycerol 3-phosphate => Coenzyme A + LysoPA(i-13:0/0:0); catalysed by Glycerol-3-phosphate acyltransferase (GPAM)

References
PMID 16678169, PMID 21173190, PMID 22409430, PMID 18238778, PMID 16460752